Mycoplasma_pneumoniae_M129_SEED_model (yw595/SEED): Pyrimidine metabolism
Organism: Mycoplasmoides pneumoniae M129
29 reactions and 17 genes.
The model file names no subsystems; reactions are grouped by the subsystem or pathway that their identifiers have in BiGG, VMH, KEGG or MetaCyc, so a group may be only a fragment of its pathway.

1. UTP:RNA uridylyltransferase (rxn05848_2), EC 2.7.7.6
   PPi -> UTP  (cytosol)
   Genes: peg.516

2. UTP:ammonia ligase(ADP-forming) (rxn00410_2), EC 6.3.4.2
   ATP + NH3 + UTP <-> ADP + Phosphate + CTP + 2 H+  (cytosol)
   Genes: peg.256

3. Cytidine-5'-monophosphate phosphohydrolase (rxn00363_2), EC 3.1.3.5
   H2O + CMP -> Phosphate + H+ + Cytidine  (cytosol)
   Genes: unknown gene

4. Cytidine aminohydrolase (rxn01368_2), EC 3.5.4.5
   H2O + H+ + Cytidine -> NH3 + Uridine  (cytosol)
   Genes: peg.65

5. Uridine:orthophosphate ribosyltransferase (rxn01366_2), EC 2.4.2.3
   Phosphate + H+ + Uridine <-> Uracil + Ribose 1-phosphate  (cytosol)
   Genes: peg.64

6. UMP:pyrophosphate phosphoribosyltransferase (rxn00711_2), EC 2.4.2.9
   Uracil + PRPP -> PPi + UMP  (cytosol)
   Genes: peg.33

7. Uridine 5'-monophosphate phosphohydrolase (rxn00708_2), EC 3.1.3.5
   H2O + UMP -> Phosphate + H+ + Uridine  (cytosol)
   Genes: unknown gene

8. ATP:uridine 5'-phosphotransferase (rxn00709_2), EC 2.7.1.48
   ATP + Uridine <-> ADP + UMP  (cytosol)
   Genes: peg.562

9. ATP:nucleoside-phosphate phosphotransferase (rxn00119_2), EC 2.7.4.4
   ATP + UMP <-> ADP + UDP  (cytosol)
   Genes: peg.633

10. deoxyuridine:orthophosphate 2-deoxy-D-ribosyltransferase (rxn01799_2), EC 2.4.2.1
   Phosphate + H+ + Deoxyuridine <-> Uracil + deoxyribose-1-phosphate  (cytosol)
   Genes: peg.64

11. Thymidine:orthophosphate deoxyribosyltransferase (rxn01146_2), EC 2.4.2.2, 2.4.2.4
   Phosphate + H+ + Thymidine <-> Thymine + deoxyribose-1-phosphate  (cytosol)
   Genes: peg.64

12. ATP:cytidine 5'-phosphotransferase (rxn00365_2), EC 2.7.1.48
   ATP + Cytidine <-> ADP + CMP  (cytosol)
   Genes: peg.562

13. Cytidine aminohydrolase (rxn01368_2), EC 3.5.4.5
   H2O + H+ + Cytidine -> NH3 + Uridine  (cytosol)
   Genes: peg.65

14. ATP:CMP phosphotransferase (rxn00364_2), EC 2.7.4.14, 2.7.4.25
   ATP + CMP <-> ADP + CDP  (cytosol)
   Genes: peg.476

15. 2'-Deoxycytidine diphosphate:oxidized-thioredoxin 2'-oxidoreductase (rxn06076_2), EC 1.17.4.1
   CDP + trdrd -> H2O + dCDP + trdox  (cytosol)
   Genes: (peg.322) or (peg.323) or (peg.324)

16. ATP:CMP phosphotransferase (rxn01219_2), EC 2.7.4.14, 2.7.4.25
   ATP + dCMP <-> ADP + dCDP  (cytosol)
   Genes: peg.476

17. TRDR (rxn05289_2), EC 1.8.1.9
   NADPH + H+ + trdox <-> NADP + trdrd  (cytosol)
   Genes: peg.240

18. 2'-Deoxyuridine 5'-diphosphate:oxidized-thioredoxin (rxn06075_2), EC 1.17.4.1
   UDP + trdrd -> H2O + dUDP + trdox  (cytosol)
   Genes: (peg.322) or (peg.323) or (peg.324)

19. ATP:dTMP phosphotransferase (rxn01517_2), EC 2.7.4.4
   ATP + dUMP <-> ADP + dUDP  (cytosol)
   Genes: peg.6

20. Uridine triphosphate:RNA nucleotidyltransferase (DNA-directed) (rxn05847_2), EC 2.7.7.6
   PPi -> CTP  (cytosol)
   Genes: peg.516

21. Deoxycytidine triphosphate:DNA deoxynucleotidyltransferase (rxn05818_2), EC 2.7.7.7
   PPi -> dCTP  (cytosol)
   Genes: (peg.34) or (peg.378)

22. ATP:deoxyuridine 5'-phosphotransferase (rxn01518_2), EC 2.7.1.21
   ATP + Deoxyuridine <-> ADP + dUMP  (cytosol)
   Genes: peg.44

23. 5,10-Methylenetetrahydrofolate:dUMP C-methyltransferase (rxn01520_2), EC 2.1.1.45
   5-10-Methylenetetrahydrofolate + dUMP -> dTMP + Dihydrofolate  (cytosol)
   Genes: peg.320

24. ATP:thymidine 5'-phosphotransferase (rxn01143_2), EC 2.7.1.21
   ATP + Thymidine <-> ADP + dTMP  (cytosol)
   Genes: peg.44

25. Thymidylate 5'-phosphohydrolase (rxn01145_2), EC 3.1.3.5
   H2O + dTMP -> Phosphate + H+ + Thymidine  (cytosol)
   Genes: unknown gene

26. ATP:dTMP phosphotransferase (rxn01513_2), EC 2.7.4.9
   ATP + dTMP <-> ADP + dTDP  (cytosol)
   Genes: peg.6

27. Thymidine triphosphate:DNA deoxynucleotidyltransferase (rxn05819_2), EC 2.7.7.7
   PPi -> TTP  (cytosol)
   Genes: (peg.34) or (peg.378)

28. ATP:deoxycitidine 5'-phosphotransferase (rxn01220_2), EC 2.7.1.74
   ATP + Deoxycytidine <-> ADP + dCMP  (cytosol)
   Genes: unknown gene

29. 2'-Deoxycytidine 5'-monophosphate phosphohydrolase (rxn01218_2), EC 3.1.3.5
   H2O + dCMP -> Phosphate + H+ + Deoxycytidine  (cytosol)
   Genes: unknown gene

Genes: peg.240, peg.33, peg.64, peg.562, peg.633, peg.322, peg.323, peg.324, peg.65, peg.256, peg.516, peg.476, peg.34, peg.378, peg.44, peg.6, peg.320